699036.5.PATRIC.KEGGprot.bhi (csbl/cdifficile_diet_interactions): Lysine biosynthesis
Organism: an organism or community that the file does not name
12 reactions and 38 genes.
The model file names no subsystems; reactions are grouped by the subsystem or pathway that their identifiers have in BiGG, VMH, KEGG or MetaCyc, so a group may be only a fragment of its pathway.
Gene identifiers with a prefix, such as dgi:Desgi_0526, appear to be sequence matches in KEGG and can belong to other species.

1. 2-Aminoadipic Aminotransferase (rxn17384_c), EC 2.6.1.39
   2-Oxoglutarate + L-2-Aminoadipate <-> L-Glutamate + 2-Oxoadipate  (cytosol)
   Genes: dgi:Desgi_0526 or pdc:CDIF630_02666 or meg:DKB62_08340 or mas:Mahau_2250 or cdf:CD630_36640 or dai:Desaci_2415 or aoe:Clos_1183 or roc:HF520_02675 or cad:Curi_c14420 or cck:Ccar_08480 or cdrk:B9W14_12950

2. N-Succinyl-L-2,6-Diaminoheptanedioate:2-Oxoglutarate Amino-Transferase (rxn03087_c), EC 2.6.1.17
   2-Oxoglutarate + N-Succinyl-L-2,6-diaminopimelate <-> L-Glutamate + N-Succinyl-L-2-amino-6-oxopimelate  (cytosol)
   Genes: cdc:CD196_1901

3. Succinyl-Coa:2,3,4,5-Tetrahydropyridine-2,6-Dicarboxylate N-Succinyltransferase (rxn03031_c), EC 2.3.1.117
   tetrahydrodipicolinate + H2O + Succinyl-CoA <-> N-Succinyl-L-2-amino-6-oxopimelate + CoA  (cytosol)
   Genes: cdf:CD630_32270

4. N-Succinyl-LL-2,6-diaminoheptanedioate amidohydrolase (rxn01973_c), EC 3.5.1.18
   N-Succinyl-L-2,6-diaminopimelate + H2O <-> Succinate + LL-2,6-Diaminopimelate  (cytosol)
   Genes: puf:UFO1_1051 or pdc:CDIF630_00257 or bsj:UP17_02535 or tli:Tlie_0019 or pub:SAR11_0462 or jeh:EJN90_09380 or lacy:A4V08_35160 or plx:CW734_04390 or cdf:CD630_02910 or cdc:CD196_1852

5. DAPE (rxn27789_c), EC 5.1.1.7
   LL-2,6-Diaminopimelate <-> meso-2,6-Diaminopimelate  (cytosol)
   Genes: cdc:CD196_2430

6. DAP-decarboxylase (rxn27788_c), EC 4.1.1.20
   meso-2,6-Diaminopimelate + H+ -> L-Lysine + CO2  (cytosol)
   Genes: cdf:CD630_18080 or cdc:CD196_1917 or caer:CSV91_01285

7. Udp-N-Acetylmuramoyl-L-Alanyl-D-Glutamate:(L)-Meso-2,6-Diaminoheptanedioate Gamma-Ligase (Adp-Forming) (rxn02011_c), EC 6.3.2.13
   ATP + meso-2,6-Diaminopimelate + UDP-N-acetylmuramoyl-L-alanyl-D-glutamate -> UDP-N-acetylmuramoyl-L-alanyl-D-gamma-glutamyl-meso-2-6-diaminopimelate + ADP + Phosphate + H+  (cytosol)
   Genes: smur:BWP33_05770 or cdc:CD196_2505

8. UDP-N-acetylmuramoyl-L-alanyl-D-glutamyl-meso-2,6-diaminopimeloyl-D-alanyl-D-alanine synthetase (rxn13914_c), EC 6.3.2.10, 6.3.2.15
   UDP-N-acetylmuramoyl-L-alanyl-D-gamma-glutamyl-meso-2-6-diaminopimelate + ATP + Ala-Ala <-> UDP-N-acetylmuramoyl-L-alanyl-D-glutamyl-6-carboxy-L-lysyl-D-alanyl- D-alanine + ADP + Phosphate + H+  (cytosol)
   Genes: cdf:CD630_26550 or dsf:UWK_01734 or thu:AC731_011185 or halk:CUU95_12670

9. N6-Acetyl-LL-2,6-diaminoheptanedioate amidohydrolase (rxn01972_c), EC 3.5.1.47
   N-acetyl-LL-2,6-diaminopimelate + H2O <-> LL-2,6-Diaminopimelate + Acetate  (cytosol)
   Genes: mpz:Marpi_0578 or cdf:CD630_32210

10. (S)-2,3,4,5-tetrahydropyridine-2,6-dicarboxylate:NAD(P)+ oxidoreductase (rxn27816_c), EC 1.3.1.26
   NAD + tetrahydrodipicolinate <-> Dihydrodipicolinate + NADH + H+  (cytosol)
   Genes: cdf:CD630_32260 or cdf:CD630_32290

11. (S)-2,3,4,5-tetrahydropyridine-2,6-dicarboxylate:NAD(P)+ oxidoreductase (rxn27815_c), EC 1.3.1.26
   NADP + tetrahydrodipicolinate <-> NADPH + H+ + Dihydrodipicolinate  (cytosol)
   Genes: cdf:CD630_32260 or cdf:CD630_32290

12. Homocitrate Synthase (rxn30391_c), EC 2.3.3.14, 4.1.3.21
   H2O + Acetyl-CoA + 2-Oxoglutarate -> Homocitrate + CoA + H+  (cytosol)
   Genes: cdc:CD196_0781

Genes: dgi:Desgi_0526, pdc:CDIF630_02666, meg:DKB62_08340, mas:Mahau_2250, cdf:CD630_36640, dai:Desaci_2415, aoe:Clos_1183, roc:HF520_02675, cad:Curi_c14420, cck:Ccar_08480, cdrk:B9W14_12950, puf:UFO1_1051, pdc:CDIF630_00257, bsj:UP17_02535, tli:Tlie_0019, pub:SAR11_0462, jeh:EJN90_09380, lacy:A4V08_35160, plx:CW734_04390, cdf:CD630_02910, cdc:CD196_1852, cdf:CD630_18080, cdc:CD196_1917, caer:CSV91_01285, cdf:CD630_32270, cdf:CD630_26550, dsf:UWK_01734, thu:AC731_011185, halk:CUU95_12670, cdf:CD630_32260, cdf:CD630_32290, cdc:CD196_0781, cdc:CD196_2430, cdc:CD196_1901, smur:BWP33_05770, cdc:CD196_2505, mpz:Marpi_0578, cdf:CD630_32210